filtered-Reactions.tbl (DriesClose/Validation-PaRMMoSaHN): L-isoleucine biosynthesis II
Organism: an organism or community that the file does not name
16 reactions and 10 genes.

1. L-Leucine:2-oxoglutarate aminotransferase (rxn00806_c0), EC 2.6.1.42
   2-Oxoglutarate + L-Leucine <=> L-Glutamate + 4MOP  (cytosol)
   Genes: EGBHEG_18735
   KEGG R01090; MetaNetX MNXR96229

2. L-Valine:2-oxoglutarate aminotransferase (rxn00903_c0), EC 2.6.1.42
   2-Oxoglutarate + L-Valine <=> L-Glutamate + 3-Methyl-2-oxobutanoate  (cytosol)
   Genes: EGBHEG_18735
   KEGG R01214; MetaNetX MNXR96230

3. L-Isoleucine:2-oxoglutarate aminotransferase (rxn01575_c0), EC 2.6.1.42
   2-Oxoglutarate + L-Isoleucine <=> L-Glutamate + 3MOP  (cytosol)
   Genes: EGBHEG_18735
   KEGG R02199; MetaNetX MNXR96228

4. 2,3-Dihydroxy-3-methylbutanoate hydro-lyase (rxn00898_c0), EC 4.2.1.9
   2,3-Dihydroxy-isovalerate => H2O + 3-Methyl-2-oxobutanoate  (cytosol)
   Genes: EGBHEG_10775 or EGBHEG_10935 or EGBHEG_21435
   KEGG R01209; MetaNetX MNXR106867

5. (R)-2-Methylmalate hydro-lyase (rxn02749_c0), EC 4.2.1.35
   D-Citramalate <=> H2O + Citraconate  (cytosol)
   Genes: EGBHEG_23950
   KEGG R03896; MetaNetX MNXR108509

6. (R)-2,3-Dihydroxy-3-methylbutanoate hydro-lyase (rxn15467_c0), EC 4.2.1.9
   (2R)-2,3-dihydroxy-3-methylbutanoate => H2O + 3-Methyl-2-oxobutanoate  (cytosol)
   Genes: EGBHEG_10775 or EGBHEG_10935 or EGBHEG_21435

7. pyruvate:pyruvate acetaldehydetransferase (decarboxylating) (rxn00003_c0), EC 2.2.1.6, 4.1.3.18
   H+ + 2 Pyruvate => CO2 + ALCTT  (cytosol)
   Genes: EGBHEG_04425 or EGBHEG_05630 or EGBHEG_09930 or EGBHEG_23935
   KEGG R00006; MetaNetX MNXR106335

8. 2-Acetolactate pyruvate-lyase (carboxylating) (rxn02185_c0), EC 2.2.1.6, 4.1.3.18
   ALCTT + TPP <=> Pyruvate + 2-Hydroxyethyl-ThPP  (cytosol)
   Genes: EGBHEG_04425 or EGBHEG_05630 or EGBHEG_09930 or EGBHEG_23935
   KEGG R03050; MetaNetX MNXR107912

9. pyruvate:thiamin diphosphate acetaldehydetransferase (decarboxylating) (rxn00011_c0), EC 2.2.1.6, 4.1.3.18
   H+ + Pyruvate + TPP => CO2 + 2-Hydroxyethyl-ThPP  (cytosol)
   Genes: EGBHEG_04425 or EGBHEG_05630 or EGBHEG_09930 or EGBHEG_23935
   KEGG R00014; MetaNetX MNXR102428

10. (S)-2-Aceto-2-hydroxybutanoate pyruvate-lyase (carboxylating) (rxn03194_c0), EC 2.2.1.6, 4.1.3.18
   2-Hydroxyethyl-ThPP + 2-Oxobutyrate <=> TPP + 2-Aceto-2-hydroxybutanoate  (cytosol)
   Genes: EGBHEG_04425 or EGBHEG_05630 or EGBHEG_09930 or EGBHEG_23935

11. (S)-2-Acetolactate pyruvate-lyase (carboxylating) (rxn15491_c0), EC 2.2.1.6, 4.1.3.18
   TPP + (2S)-2-hydroxy-2-methyl-3-oxobutanoate <=> Pyruvate + 2-Hydroxyethyl-ThPP  (cytosol)
   Genes: EGBHEG_04425 or EGBHEG_05630 or EGBHEG_09930 or EGBHEG_23935

12. pyruvate:2-oxobutanoate acetaldehydetransferase (decarboxylating) (rxn08043_c0), EC 2.2.1.6, 4.1.3.18
   H+ + Pyruvate + 2-Oxobutyrate => CO2 + 2-Aceto-2-hydroxybutanoate  (cytosol)
   Genes: EGBHEG_04425 or EGBHEG_05630 or EGBHEG_09930 or EGBHEG_23935

13. ketol-acid reductoisomerase (2-Acetolactate) (rxn08764_c0), EC 1.1.1.86, 1.1.1.89
   H+ + NADPH + 2-Aceto-2-hydroxybutanoate <=> NADP + 2,3-Dihydroxy-3-methylvalerate  (cytosol)
   Genes: EGBHEG_23930

14. (R)-2,3-Dihydroxy-3-methylpentanoate hydro-lyase (rxn03437_c0), EC 4.2.1.9
   2,3-Dihydroxy-3-methylvalerate => H2O + 3MOP  (cytosol)
   Genes: EGBHEG_10775 or EGBHEG_10935 or EGBHEG_21435

15. dihydroxy-acid dehydratase (2,3-dihydroxy-3-methylpentanoate) (rxn09889_c0), EC 4.2.1.9
   2,3-Dihydroxy-3-methylvalerate => H2O + (R)-2-Oxo-3-methylpentanoate  (cytosol)
   Genes: EGBHEG_10775 or EGBHEG_10935 or EGBHEG_21435

16. pyruvate:pyruvate acetaldehydetransferase (decarboxylating) (rxn15021_c0), EC 2.2.1.6, 4.1.3.18
   H+ + 2 Pyruvate => CO2 + (2S)-2-hydroxy-2-methyl-3-oxobutanoate  (cytosol)
   Genes: EGBHEG_04425 or EGBHEG_05630 or EGBHEG_09930 or EGBHEG_23935